KBase model GCF_001444405.1: Pyrimidine metabolism
Organism: Pseudoalteromonas phenolica
54 reactions and 37 genes.
The model file names no subsystems; reactions are grouped by the subsystem or pathway that their identifiers have in BiGG, VMH, KEGG or MetaCyc, so a group may be only a fragment of its pathway.

reaction | equation | compartment | EC | gene rule | PMID
rxn00364_c0: ATP:CMP phosphotransferase | ATP + CMP + H+ ⇌ ADP + CDP | cytosol | 2.7.4.14, 2.7.4.25 | PP2015_RS07760 | -
rxn06076_c0: 2'-Deoxycytidine diphosphate:oxidized-thioredoxin 2'-oxidoreductase | CDP + trdrd → H2O + dCDP + trdox | cytosol | 1.17.4.1 | PP2015_RS07725 or PP2015_RS07730 | -
rxn01673_c0: ATP:dCDP phosphotransferase | ATP + dCDP ⇌ ADP + dCTP | cytosol | 2.7.4.6 | PP2015_RS02585 | -
rxn01705_c0: dCTP:cytidine 5'-phosphotransferase | dCTP + Cytidine ⇌ CMP + H+ + dCDP | cytosol | 2.7.1.48 | PP2015_RS19990 | -
rxn01219_c0: ATP:dCMP phosphotransferase | ATP + H+ + dCMP ⇌ ADP + dCDP | cytosol | 2.7.4.14, 2.7.4.25 | PP2015_RS07760 | -
rxn01674_c0: dCTP:uridine 5'-phosphotransferase | Uridine + dCTP ⇌ H+ + UMP + dCDP | cytosol | 2.7.1.48 | PP2015_RS19990 | -
rxn01129_c0: dATP:uridine 5'-phosphotransferase | dATP + Uridine ⇌ H+ + UMP + dADP | cytosol | 2.7.1.48 | PP2015_RS19990 | -
rxn01516_c0: dTTP:uridine 5'-phosphotransferase | Uridine + TTP ⇌ H+ + UMP + dTDP | cytosol | 2.7.1.48 | PP2015_RS19990 | -
rxn00708_c0: Uridine 5'-monophosphate phosphohydrolase | H2O + UMP → Phosphate + Uridine | cytosol | 3.1.3.5 | PP2015_RS21065 | -
rxn00712_c0: UTP:uridine 5'-phosphotransferase | UTP + Uridine ⇌ UDP + H+ + UMP | cytosol | 2.7.1.48 | PP2015_RS19990 | -
rxn01370_c0: dGTP:uridine 5'-phosphotransferase | dGTP + Uridine ⇌ H+ + UMP + dGDP | cytosol | 2.7.1.48 | PP2015_RS19990 | -
rxn00713_c0: GTP:uridine 5'-phosphotransferase | GTP + Uridine ⇌ GDP + H+ + UMP | cytosol | 2.7.1.48 | PP2015_RS19990 | -
rxn00709_c0: ATP:uridine 5'-phosphotransferase | ATP + Uridine ⇌ ADP + H+ + UMP | cytosol | 2.7.1.48 | PP2015_RS19990 | -
rxn01679_c0: dUTP:uridine 5'-phosphotransferase | Uridine + dUTP ⇌ H+ + UMP + dUDP | cytosol | 2.7.1.48 | PP2015_RS19990 | -
rxn00715_c0: ITP:uridine 5'-phosphotransferase | ITP + Uridine ⇌ H+ + IDP + UMP | cytosol | 2.7.1.48 | PP2015_RS19990 | -
rxn00707_c0: ITP:cytidine 5'-phosphotransferase | ITP + Cytidine ⇌ CMP + H+ + IDP | cytosol | 2.7.1.48 | PP2015_RS07760 | -
rxn01706_c0: dUTP:cytidine 5'-phosphotransferase | dUTP + Cytidine ⇌ CMP + H+ + dUDP | cytosol | 2.7.1.48 | PP2015_RS19990 | -
rxn01678_c0: ATP:dUDP phosphotransferase | ATP + dUDP ⇌ ADP + dUTP | cytosol | 2.7.4.6 | PP2015_RS02585 | -
rxn01510_c0: dGTP:cytidine 5'-phosphotransferase | dGTP + Cytidine ⇌ CMP + H+ + dGDP | cytosol | 2.7.1.48 | PP2015_RS19990 | -
rxn01366_c0: Uridine:phosphate alpha-D-ribosyltransferase | Phosphate + Uridine ⇌ Uracil + Ribose 1-phosphate | cytosol | 2.4.2.2, 2.4.2.3 | PP2015_RS20995 | -
rxn00776_c0: uracil hydro-lyase (adding D-ribose 5-phosphate;pseudouridine-5'-phosphate-forming) | Uracil + ribose-5-phosphate → H2O + Pseudouridine 5'-phosphate | cytosol | 3.2.-.-, 4.2.1.70 | (PP2015_RS10515 and PP2015_RS05295) or (PP2015_RS04425 and PP2015_RS12345 and PP2015_RS10035 and PP2015_RS14395 and PP2015_RS08895 and PP2015_RS09350 and PP2015_RS07530) | -
rxn00711_c0: UMP:diphosphate phospho-alpha-D-ribosyltransferase | Uracil + PRPP → PPi + H+ + UMP | cytosol | 2.4.2.9 | PP2015_RS03125 | -
rxn01799_c0: deoxyuridine:orthophosphate 2-deoxy-D-ribosyltransferase | Phosphate + Deoxyuridine ⇌ Uracil + deoxyribose-1-phosphate | cytosol | 2.4.2.1, 2.4.2.23, 2.4.2.3 | PP2015_RS20000 and PP2015_RS15845 | -
rxn01368_c0: Cytidine aminohydrolase | H2O + H+ + Cytidine ⇌ NH3 + Uridine | cytosol | 3.5.4.5 | PP2015_RS20990 | -
rxn01515_c0: dTTP:cytidine 5'-phosphotransferase | TTP + Cytidine ⇌ CMP + H+ + dTDP | cytosol | 2.7.1.48 | PP2015_RS19990 | -
rxn01512_c0: ATP:dTDP phosphotransferase | ATP + dTDP ⇌ ADP + TTP | cytosol | 2.7.4.6 | PP2015_RS02585 | -
rxn01513_c0: ATP:dTMP phosphotransferase | ATP + H+ + dTMP ⇌ ADP + dTDP | cytosol | 2.7.4.12, 2.7.4.13, 2.7.4.9 | PP2015_RS09975 | -
rxn01128_c0: dATP:cytidine 5'-phosphotransferase | dATP + Cytidine ⇌ CMP + H+ + dADP | cytosol | 2.7.1.48 | PP2015_RS19990 | -
rxn01672_c0: dCTP aminohydrolase | H2O + H+ + dCTP → NH3 + dUTP | cytosol | 3.5.4.13 | PP2015_RS06530 | -
rxn05289_c0: NADPH:oxidized-thioredoxin oxidoreductase | NADPH + H+ + trdox ⇌ NADP + trdrd | cytosol | 1.6.4.5, 1.8.1.9 | PP2015_RS07570 and PP2015_RS03345 | -
rxn06075_c0: 2'-Deoxyuridine 5'-diphosphate:oxidized-thioredoxin 2'-oxidoreductase | UDP + trdrd → H2O + dUDP + trdox | cytosol | 1.17.4.1 | PP2015_RS07725 or PP2015_RS07730 | -
rxn00409_c0: ATP:CDP phosphotransferase | ATP + CDP ⇌ ADP + CTP | cytosol | 2.7.4.6 | PP2015_RS02585 | -
rxn00410_c0: UTP:ammonia ligase(ADP-forming) | ATP + NH3 + UTP ⇌ ADP + Phosphate + CTP + 2 H+ | cytosol | 6.3.4.2 | PP2015_RS10680 | -
rxn00407_c0: CTP aminohydrolase | H2O + CTP + H+ → NH3 + UTP | cytosol | 3.5.4.13 | PP2015_RS06530 | -
rxn00412_c0: UTP:L-glutamine amido-ligase (ADP-forming) | H2O + ATP + L-Glutamine + UTP → ADP + Phosphate + L-Glutamate + CTP + 2 H+ | cytosol | 6.3.4.2 | PP2015_RS10680 | -
rxn00368_c0: UTP:cytidine 5'-phosphotransferase | UTP + Cytidine ⇌ UDP + CMP + H+ | cytosol | 2.7.1.48 | PP2015_RS19990 | -
rxn00117_c0: ATP:UDP phosphotransferase | ATP + UDP ⇌ ADP + UTP | cytosol | 2.7.4.6 | PP2015_RS02585 | -
rxn01218_c0: 2'-Deoxycytidine 5'-monophosphate phosphohydrolase | H2O + dCMP → Phosphate + Deoxycytidine | cytosol | 3.1.3.-, 3.1.3.5 | PP2015_RS21065 | -
rxn01800_c0: Deoxycytidine aminohydrolase | H2O + H+ + Deoxycytidine → NH3 + Deoxyuridine | cytosol | 3.5.4.14, 3.5.4.5 | PP2015_RS20990 | -
rxn01518_c0: ATP:deoxyuridine 5'-phosphotransferase | ATP + Deoxyuridine ⇌ ADP + H+ + dUMP | cytosol | 2.7.1.21 | PP2015_RS20830 | -
rxn01521_c0: 2'-Deoxyuridine 5'-monophosphate phosphohydrolase | H2O + dUMP → Phosphate + Deoxyuridine | cytosol | 3.1.3.5 | PP2015_RS21065 or PP2015_RS14720 | -
rxn01520_c0: 5,10-Methylenetetrahydrofolate:dUMP C-methyltransferase | 5-10-Methylenetetrahydrofolate + dUMP → dTMP + Dihydrofolate | cytosol | 2.1.1.45 | PP2015_RS10580 | -
rxn01145_c0: Thymidylate 5'-phosphohydrolase | H2O + dTMP → Phosphate + Thymidine | cytosol | 3.1.3.35, 3.1.3.5 | PP2015_RS21065 | -
rxn01143_c0: ATP:thymidine 5'-phosphotransferase | ATP + Thymidine ⇌ ADP + H+ + dTMP | cytosol | 2.7.1.21 | PP2015_RS20830 | -
rxn00212_c0: UDP-glucose glucophosphohydrolase | H2O + UDP-glucose → 2 H+ + Glucose-1-phosphate + UMP | cytosol | 3.6.1.45, 3.6.1.8, 3.6.1.9 | PP2015_RS21065 | -
rxn01362_c0: Orotidine-5'-phosphate:diphosphate phospho-alpha-D-ribosyl-transferase | PRPP + Orotate → PPi + H+ + Orotidylic acid | cytosol | 2.4.2.10 | PP2015_RS14585 | -
rxn00710_c0: orotidine-5'-phosphate carboxy-lyase (UMP-forming) | H+ + Orotidylic acid → CO2 + UMP | cytosol | 4.1.1.23 | PP2015_RS07785 | -
rxn01465_c0: (S)-Dihydroorotate amidohydrolase | H2O + S-Dihydroorotate ⇌ H+ + N-Carbamoyl-L-aspartate | cytosol | 3.5.2.3 | PP2015_RS05450 and PP2015_RS12160 | -
rxn00363_c0: Cytidine-5'-monophosphate phosphohydrolase | H2O + CMP → Phosphate + Cytidine | cytosol | 3.1.3.5, 3.1.3.91 | PP2015_RS21065 | -
rxn00369_c0: GTP:cytidine 5'-phosphotransferase | GTP + Cytidine ⇌ GDP + CMP + H+ | cytosol | 2.7.1.-, 2.7.1.48 | PP2015_RS19990 | -
rxn00365_c0: ATP:cytidine 5'-phosphotransferase | ATP + Cytidine ⇌ ADP + CMP + H+ | cytosol | 2.7.1.-, 2.7.1.213, 2.7.1.48 | PP2015_RS19990 | -
rxn00714_c0: P1,P4-bis(5'-uridyl)-tetraphosphate uridylohydrolase | H2O + UppppU → UTP + H+ + UMP | cytosol | 3.6.1.17 | PP2015_RS19210 and PP2015_RS00720 | -
rxn00414_c0: hydrogen-carbonate:L-glutamine amido-ligase (ADP-forming, carbamate-phosphorylating) | H2O + 2 ATP + L-Glutamine + H2CO3 → 2 ADP + Phosphate + L-Glutamate + 2 H+ + Carbamoylphosphate | cytosol | 6.3.5.5 | PP2015_RS11965 and PP2015_RS11970 | -
rxn01018_c0: Carbamoyl-phosphate:L-aspartate carbamoyltransferase | L-Aspartate + Carbamoylphosphate → Phosphate + H+ + N-Carbamoyl-L-aspartate | cytosol | 2.1.3.2 | PP2015_RS14000 | -